Brevundimonas-naejangsanensis (paromita98/RECONSTRUCTION-OF-GENOME-SCALE-METABOLIC-MODEL): peptidoglycan recycling II
Organism: Brevundimonas naejangsanensis
14 reactions.

- H2O + Chitobiose -> 2 N-Acetyl-D-glucosamine in the cytosol. chitobiose N-acetylglucosaminohydrolase (EC 3.2.1.52, 3.2.1.29, 3.2.1.30), no gene assigned. KEGG R00022, R06141; MetaNetX MNXR95628.
- H2O + GA2 -> N-Acetyl-D-chondrosamine + LacCer in the cytosol. beta-D-Galactosyl-1,4-beta-D-glucosylceramide N-acetylhexosaminohydrolase (EC 3.2.1.52, 3.2.1.29, 3.2.1.30), no gene assigned. KEGG R03492, R06001; MetaNetX MNXR108207.
- H2O + N-Acetylmuramoyl-Ala <-> L-Alanine + N-Acetyl-D-muramoate in the cytosol. N-Acetylmuramoyl-Ala amidohydrolase (EC 3.5.1.28, 3.4.19.10), no gene assigned.
- H2O + Globoside -> N-Acetyl-D-chondrosamine + Trihexosylceramide in the cytosol. Trihexosylceramide N-acetylhexosaminohydrolase (EC 3.2.1.52, 3.2.1.29, 3.2.1.30), no gene assigned. KEGG R04184, R05963; MetaNetX MNXR108717.
- H2O + GM2 -> N-Acetyl-D-chondrosamine + GM3 in the cytosol. N-Acetyl-D-galactosaminyl-(N-acetylneuraminyl)-D-galactosyl-D- glucosylceramide N-acetylhexosaminohydrolase (EC 3.2.1.52, 3.2.1.29, 3.2.1.30), no gene assigned. KEGG R04586, R06004; MetaNetX MNXR108983.
- H2O + two disacharide linked murein units, pentapeptide crosslinked tetrapeptide (A2pm->D-ala) (middle of chain) <-> Ala-Ala + two disacharide linked murein units, tripeptide crosslinked tetrapeptide (A2pm->D-ala) (middle of chain) in the cytosol. murein L,D-carboxypeptidase (murein5px4p) (periplasm) (EC 3.4.17.13), no gene assigned.
- H2O + two linked disacharide pentapeptide murein units (uncrosslinked, middle of chain) <-> Ala-Ala + two linked disacharide pentapeptide and tripeptide murein units (uncrosslinked, middle of chain) in the cytosol. murein L,D-carboxypeptidase (murein5p5p) (periplasm) (EC 3.4.17.13), no gene assigned.
- H2O + two linked disacharide tetrapeptide murein units (uncrosslinked, middle of chain) <-> D-Alanine + two linked disacharide tetrapeptide and tripeptide murein units (uncrosslinked, middle of chain) in the cytosol. murein L,D-carboxypeptidase (murein4p4p) (periplasm) (EC 3.4.17.13), no gene assigned.
- H2O + two linked disacharide tetrapeptide and tripeptide murein units (uncrosslinked, middle of chain) <-> D-Alanine + two linked disacharide tripeptide murein units (uncrosslinked, middle of chain) in the cytosol. murein L,D-carboxypeptidase (murein4p3p) (periplasm) (EC 3.4.17.13), no gene assigned.
- H2O + two disacharide linked murein units, pentapeptide corsslinked tripeptide (A2pm->A2pm) (middle of chain) -> Ala-Ala + two disacharide linked murein units, tripeptide crosslinked tripeptide (A2pm->A2pm) (middle of chain) in the cytosol. murein L,D-carboxypeptidase (murein5px3p) (periplasm) (EC 3.4.17.13), no gene assigned.
- H2O + Chitobiose -> 2 N-Acetyl-beta-D-glucosamine in the cytosol. chitobiose N-acetylglucosaminohydrolase (EC 3.2.1.52, 3.2.1.29, 3.2.1.30), no gene assigned.
- H2O + GA2 -> LacCer + N-Acetyl-beta-D-galactosamine in the cytosol. beta-D-Galactosyl-1,4-beta-D-glucosylceramide N-acetylhexosaminohydrolase (EC 3.2.1.52, 3.2.1.29, 3.2.1.30), no gene assigned.
- H2O + Globoside -> Trihexosylceramide + N-Acetyl-beta-D-galactosamine in the cytosol. Trihexosylceramide N-acetylhexosaminohydrolase (EC 3.2.1.52, 3.2.1.29, 3.2.1.30), no gene assigned.
- H2O + GM2 -> GM3 + N-Acetyl-beta-D-galactosamine in the cytosol. N-Acetyl-D-galactosaminyl-(N-acetylneuraminyl)-D-galactosyl-D- glucosylceramide N-acetylhexosaminohydrolase (EC 3.2.1.52, 3.2.1.29, 3.2.1.30), no gene assigned.